# Phospholipid Biosynthesis CL(14:1(9Z)/16:0/18:1(11Z)/22:1(11Z)) (PW760322)

Organism: Escherichia coli
Category: Metabolic

## Description
Phospholipids are membrane components in E. coli. The major phospholipids of E. coli are phosphatidylethanolamine, phosphatidylglycerol and cardiolipin. All phospholipids contain sn-glycerol-3-phosphate esterified with fatty acids at the sn-1 and sn-2 positions. The reaction starts from a glycerone phosphate (dihydroxyacetone phosphate) produced in glycolysis. The glycerone phosphate is transformed to a sn-glycerol 3-phosphate (glycerol 3 phosphate) by NADPH driven glycerol-3-phosphate dehydrogenase. Sn-glycerol 3-phosphate is transformed to a 1-acyl-sn-glycerol 3-phosphate(1-oleyl-2-lyso-phosphatidate , 1-palmitoylglycerol 3-phosphate , 1-stearoyl-sn-glycerol 3-phosphate). This can be achieve by a sn-glycerol-3-phosphate 1-0-acyltransferase that interacts either with a long-chain acyl-CoA or with an acyl-[acp]. The 1-acyl-sn-glycerol 3-phosphate is transformed into a 1,2-diacyl-sn-glycerol 3-phosphate through a 1-acylglycerol-3-phosphate O-acyltransferase. This compound is then converted into a CPD-diacylglycerol through a CTP (phosphatidate cytididyltransferase. CPD-diacylglycerol can be transformed either to a L-1-phosphatidylserine or a L-1-phosphatidylglycerol-phosphate through a phosphatidylserine synthase or a phosphatidylglycerophosphate synthase respectively. The L-1-phosphatidylserine transforms into L-1-phosphatidylethanolamine through a phosphatidylserine decarboxylase, o the other hand L-1-phosphatidylglycerol-phosphate gets transformed into a L-1-phosphatidyl-glycerol through a phosphatidylglycerophosphatase. These 2 products combines produce a cardiolipin and a ethanolamine. The L-1 phosphatidyl-glycerol can also interact with cardiolipin synthase resulting in a glycerol and a cardiolipin.

## References
PMID 26443744